One subsystem of ecModel (SysBioChalmers/EnzymeConstrained_humanModels), a genome-scale metabolic model of Homo sapiens: 188 reactions and 51 genes.

reaction | equation | compartment | EC | gene rule | PMID
HMR_6974 | lysine → L-lysine + H2O | cytosol | - | - | -
(arm) | L-lysine + SAM → pmet_HMR_6975 | cytosol | - | (KMT2C and KMT2B) or (KMT2C and KMT2D) or KMT2E or SETD1A or SUV39H1 or DOT1L or NSD2 or KMT5B or ASH1L or KMT2A or KMT5C or SETDB2 or SETD1B or SETDB1 or ENSG00000145391 or NSD3 or SUV39H2 or NSD1 or SETMAR or EHMT1 or SETD2 or KMT5A or SMYD3 or EHMT2 | -
(No1) | pmet_HMR_6975 [cytosol] + 0.045537 prot_Q8NEZ4 [extracellular] + 0.045537 prot_Q9UMN6 [extracellular] → N6-methyl-L-lysine [cytosol] + SAH [cytosol] | several | - | KMT2C and KMT2B | -
(arm) | N6-methyl-L-lysine + SAM → pmet_HMR_6976 | cytosol | - | (KMT2C and KMT2B) or (KMT2C and KMT2D) or KMT2E or SETD1A or SUV39H1 or DOT1L or NSD2 or KMT5B or ASH1L or KMT2A or KMT5C or SETDB2 or SETD1B or SETDB1 or ENSG00000145391 or NSD3 or SUV39H2 or NSD1 or SETMAR or EHMT1 or SETD2 or KMT5A or SMYD3 or EHMT2 | -
(No1) | 0.045537 prot_Q8NEZ4 [extracellular] + 0.045537 prot_Q9UMN6 [extracellular] + pmet_HMR_6976 [cytosol] → N6,N6-dimethyl-L-lysine [cytosol] + SAH [cytosol] | several | - | KMT2C and KMT2B | -
(arm) | N6,N6-dimethyl-L-lysine + SAM → pmet_HMR_6977 | cytosol | - | (KMT2C and KMT2B) or (KMT2C and KMT2D) or KMT2E or SETD1A or SUV39H1 or DOT1L or NSD2 or KMT5B or ASH1L or KMT2A or KMT5C or SETDB2 or SETD1B or SETDB1 or ENSG00000145391 or NSD3 or SUV39H2 or NSD1 or SETMAR or EHMT1 or SETD2 or KMT5A or SMYD3 or EHMT2 | -
(No1) | 0.045537 prot_Q8NEZ4 [extracellular] + 0.045537 prot_Q9UMN6 [extracellular] + pmet_HMR_6977 [cytosol] → N6,N6,N6-trimethyl-L-lysine [cytosol] + SAH [cytosol] | several | - | KMT2C and KMT2B | -
(No1) | N6,N6,N6-trimethyl-L-lysine [cytosol] + H2O [cytosol] + 6.6454e-07 prot_P61009 [extracellular] + 6.6454e-07 prot_P67812 [extracellular] + 6.6454e-07 prot_Q15005 [extracellular] + 6.6454e-07 prot_Q9BY50 [extracellular] + 6.6454e-07 prot_Q9Y6A9 [extracellular] → 2 H+ [cytosol] + N6,N6,N6-trimethyl-L-lysine [cytosol] | several | - | SPCS1 and SPCS2 and SPCS3 and SEC11A and SEC11C | -
(No1) | AKG [cytosol] + N6,N6,N6-trimethyl-L-lysine [cytosol] + O2 [cytosol] + 0.0032691 prot_Q9NVH6 [extracellular] → 3-hydroxy-N6,N6,N6-trimethyl-L-lysine [cytosol] + CO2 [cytosol] + succinate [cytosol] | several | - | TMLHE | -
(No1) | 3-hydroxy-N6,N6,N6-trimethyl-L-lysine [cytosol] + H+ [cytosol] + 1.8519e-05 prot_P34897 [extracellular] → 4-trimethylammoniobutanal [cytosol] + glycine [cytosol] | several | - | SHMT2 | -
(No1) | 4-trimethylammoniobutanal [cytosol] + H2O [cytosol] + NAD+ [cytosol] + 7.9365e-05 prot_P49189 [extracellular] → gamma-butyrobetaine [cytosol] + 2 H+ [cytosol] + NADH [cytosol] | several | - | ALDH9A1 | -
(No1) | AKG [cytosol] + gamma-butyrobetaine [cytosol] + O2 [cytosol] + 8.1699e-06 prot_O75936 [extracellular] → CO2 [cytosol] + L-carnitine [cytosol] + succinate [cytosol] | several | - | BBOX1 | -
(No2) | 0.045537 prot_Q8NEZ4 [extracellular] + 0.045537 prot_O14686 [extracellular] + pmet_HMR_6977 [cytosol] → N6,N6,N6-trimethyl-L-lysine [cytosol] + SAH [cytosol] | several | - | KMT2C and KMT2D | -
(No3) | 0.045537 prot_Q8IZD2 [extracellular] + pmet_HMR_6977 [cytosol] → N6,N6,N6-trimethyl-L-lysine [cytosol] + SAH [cytosol] | several | - | KMT2E | -
(No4) | 0.045537 prot_O15047 [extracellular] + pmet_HMR_6977 [cytosol] → N6,N6,N6-trimethyl-L-lysine [cytosol] + SAH [cytosol] | several | - | SETD1A | -
(No5) | 0.045537 prot_O43463 [extracellular] + pmet_HMR_6977 [cytosol] → N6,N6,N6-trimethyl-L-lysine [cytosol] + SAH [cytosol] | several | - | SUV39H1 | -
(No6) | 0.045537 prot_Q8TEK3 [extracellular] + pmet_HMR_6977 [cytosol] → N6,N6,N6-trimethyl-L-lysine [cytosol] + SAH [cytosol] | several | - | DOT1L | -
(No7) | 0.045537 prot_O96028 [extracellular] + pmet_HMR_6977 [cytosol] → N6,N6,N6-trimethyl-L-lysine [cytosol] + SAH [cytosol] | several | - | NSD2 | -
(No8) | 0.045537 prot_Q4FZB7 [extracellular] + pmet_HMR_6977 [cytosol] → N6,N6,N6-trimethyl-L-lysine [cytosol] + SAH [cytosol] | several | - | KMT5B | -
(No9) | 0.045537 prot_Q9NR48 [extracellular] + pmet_HMR_6977 [cytosol] → N6,N6,N6-trimethyl-L-lysine [cytosol] + SAH [cytosol] | several | - | ASH1L | -
(No10) | 0.045537 prot_Q03164 [extracellular] + pmet_HMR_6977 [cytosol] → N6,N6,N6-trimethyl-L-lysine [cytosol] + SAH [cytosol] | several | - | KMT2A | -
(No11) | 0.045537 prot_Q86Y97 [extracellular] + pmet_HMR_6977 [cytosol] → N6,N6,N6-trimethyl-L-lysine [cytosol] + SAH [cytosol] | several | - | KMT5C | -
(No12) | 0.045537 prot_Q96T68 [extracellular] + pmet_HMR_6977 [cytosol] → N6,N6,N6-trimethyl-L-lysine [cytosol] + SAH [cytosol] | several | - | SETDB2 | -
(No13) | 0.045537 prot_Q9UPS6 [extracellular] + pmet_HMR_6977 [cytosol] → N6,N6,N6-trimethyl-L-lysine [cytosol] + SAH [cytosol] | several | - | SETD1B | -
(No14) | 0.045537 prot_Q15047 [extracellular] + pmet_HMR_6977 [cytosol] → N6,N6,N6-trimethyl-L-lysine [cytosol] + SAH [cytosol] | several | - | SETDB1 | -
(No15) | 0.045537 prot_Q8WTS6 [extracellular] + pmet_HMR_6977 [cytosol] → N6,N6,N6-trimethyl-L-lysine [cytosol] + SAH [cytosol] | several | - | ENSG00000145391 | -
(No16) | 0.045537 prot_Q9BZ95 [extracellular] + pmet_HMR_6977 [cytosol] → N6,N6,N6-trimethyl-L-lysine [cytosol] + SAH [cytosol] | several | - | NSD3 | -
(No17) | 0.045537 prot_Q9H5I1 [extracellular] + pmet_HMR_6977 [cytosol] → N6,N6,N6-trimethyl-L-lysine [cytosol] + SAH [cytosol] | several | - | SUV39H2 | -
(No18) | 0.045537 prot_Q96L73 [extracellular] + pmet_HMR_6977 [cytosol] → N6,N6,N6-trimethyl-L-lysine [cytosol] + SAH [cytosol] | several | - | NSD1 | -
(No19) | 2.2011e-08 prot_Q53H47 [extracellular] + pmet_HMR_6977 [cytosol] → N6,N6,N6-trimethyl-L-lysine [cytosol] + SAH [cytosol] | several | - | SETMAR | -
(No20) | 3.1566e-06 prot_Q9H9B1 [extracellular] + pmet_HMR_6977 [cytosol] → N6,N6,N6-trimethyl-L-lysine [cytosol] + SAH [cytosol] | several | - | EHMT1 | -
(No21) | 0.045537 prot_Q9BYW2 [extracellular] + pmet_HMR_6977 [cytosol] → N6,N6,N6-trimethyl-L-lysine [cytosol] + SAH [cytosol] | several | - | SETD2 | -
(No22) | 3.1566e-06 prot_Q9NQR1 [extracellular] + pmet_HMR_6977 [cytosol] → N6,N6,N6-trimethyl-L-lysine [cytosol] + SAH [cytosol] | several | - | KMT5A | -
(No23) | 0.045537 prot_Q9H7B4 [extracellular] + pmet_HMR_6977 [cytosol] → N6,N6,N6-trimethyl-L-lysine [cytosol] + SAH [cytosol] | several | - | SMYD3 | -
(No24) | 3.1566e-06 prot_Q96KQ7 [extracellular] + pmet_HMR_6977 [cytosol] → N6,N6,N6-trimethyl-L-lysine [cytosol] + SAH [cytosol] | several | - | EHMT2 | -
(No2) | 0.045537 prot_Q8NEZ4 [extracellular] + 0.045537 prot_O14686 [extracellular] + pmet_HMR_6976 [cytosol] → N6,N6-dimethyl-L-lysine [cytosol] + SAH [cytosol] | several | - | KMT2C and KMT2D | -
(No3) | 0.045537 prot_Q8IZD2 [extracellular] + pmet_HMR_6976 [cytosol] → N6,N6-dimethyl-L-lysine [cytosol] + SAH [cytosol] | several | - | KMT2E | -
(No4) | 0.045537 prot_O15047 [extracellular] + pmet_HMR_6976 [cytosol] → N6,N6-dimethyl-L-lysine [cytosol] + SAH [cytosol] | several | - | SETD1A | -
(No5) | 0.045537 prot_O43463 [extracellular] + pmet_HMR_6976 [cytosol] → N6,N6-dimethyl-L-lysine [cytosol] + SAH [cytosol] | several | - | SUV39H1 | -
(No6) | 0.045537 prot_Q8TEK3 [extracellular] + pmet_HMR_6976 [cytosol] → N6,N6-dimethyl-L-lysine [cytosol] + SAH [cytosol] | several | - | DOT1L | -
(No7) | 0.045537 prot_O96028 [extracellular] + pmet_HMR_6976 [cytosol] → N6,N6-dimethyl-L-lysine [cytosol] + SAH [cytosol] | several | - | NSD2 | -
(No8) | 0.045537 prot_Q4FZB7 [extracellular] + pmet_HMR_6976 [cytosol] → N6,N6-dimethyl-L-lysine [cytosol] + SAH [cytosol] | several | - | KMT5B | -
(No9) | 0.045537 prot_Q9NR48 [extracellular] + pmet_HMR_6976 [cytosol] → N6,N6-dimethyl-L-lysine [cytosol] + SAH [cytosol] | several | - | ASH1L | -
(No10) | 0.045537 prot_Q03164 [extracellular] + pmet_HMR_6976 [cytosol] → N6,N6-dimethyl-L-lysine [cytosol] + SAH [cytosol] | several | - | KMT2A | -
(No11) | 0.045537 prot_Q86Y97 [extracellular] + pmet_HMR_6976 [cytosol] → N6,N6-dimethyl-L-lysine [cytosol] + SAH [cytosol] | several | - | KMT5C | -
(No12) | 0.045537 prot_Q96T68 [extracellular] + pmet_HMR_6976 [cytosol] → N6,N6-dimethyl-L-lysine [cytosol] + SAH [cytosol] | several | - | SETDB2 | -
(No13) | 0.045537 prot_Q9UPS6 [extracellular] + pmet_HMR_6976 [cytosol] → N6,N6-dimethyl-L-lysine [cytosol] + SAH [cytosol] | several | - | SETD1B | -
(No14) | 0.045537 prot_Q15047 [extracellular] + pmet_HMR_6976 [cytosol] → N6,N6-dimethyl-L-lysine [cytosol] + SAH [cytosol] | several | - | SETDB1 | -
(No15) | 0.045537 prot_Q8WTS6 [extracellular] + pmet_HMR_6976 [cytosol] → N6,N6-dimethyl-L-lysine [cytosol] + SAH [cytosol] | several | - | ENSG00000145391 | -
(No16) | 0.045537 prot_Q9BZ95 [extracellular] + pmet_HMR_6976 [cytosol] → N6,N6-dimethyl-L-lysine [cytosol] + SAH [cytosol] | several | - | NSD3 | -
(No17) | 0.045537 prot_Q9H5I1 [extracellular] + pmet_HMR_6976 [cytosol] → N6,N6-dimethyl-L-lysine [cytosol] + SAH [cytosol] | several | - | SUV39H2 | -
(No18) | 0.045537 prot_Q96L73 [extracellular] + pmet_HMR_6976 [cytosol] → N6,N6-dimethyl-L-lysine [cytosol] + SAH [cytosol] | several | - | NSD1 | -
(No19) | 2.2011e-08 prot_Q53H47 [extracellular] + pmet_HMR_6976 [cytosol] → N6,N6-dimethyl-L-lysine [cytosol] + SAH [cytosol] | several | - | SETMAR | -
(No20) | 3.1566e-06 prot_Q9H9B1 [extracellular] + pmet_HMR_6976 [cytosol] → N6,N6-dimethyl-L-lysine [cytosol] + SAH [cytosol] | several | - | EHMT1 | -
(No21) | 0.045537 prot_Q9BYW2 [extracellular] + pmet_HMR_6976 [cytosol] → N6,N6-dimethyl-L-lysine [cytosol] + SAH [cytosol] | several | - | SETD2 | -
(No22) | 3.1566e-06 prot_Q9NQR1 [extracellular] + pmet_HMR_6976 [cytosol] → N6,N6-dimethyl-L-lysine [cytosol] + SAH [cytosol] | several | - | KMT5A | -
(No23) | 0.045537 prot_Q9H7B4 [extracellular] + pmet_HMR_6976 [cytosol] → N6,N6-dimethyl-L-lysine [cytosol] + SAH [cytosol] | several | - | SMYD3 | -
(No24) | 3.1566e-06 prot_Q96KQ7 [extracellular] + pmet_HMR_6976 [cytosol] → N6,N6-dimethyl-L-lysine [cytosol] + SAH [cytosol] | several | - | EHMT2 | -
(No2) | pmet_HMR_6975 [cytosol] + 0.045537 prot_Q8NEZ4 [extracellular] + 0.045537 prot_O14686 [extracellular] → N6-methyl-L-lysine [cytosol] + SAH [cytosol] | several | - | KMT2C and KMT2D | -
(No3) | pmet_HMR_6975 [cytosol] + 0.045537 prot_Q8IZD2 [extracellular] → N6-methyl-L-lysine [cytosol] + SAH [cytosol] | several | - | KMT2E | -
(No4) | pmet_HMR_6975 [cytosol] + 0.045537 prot_O15047 [extracellular] → N6-methyl-L-lysine [cytosol] + SAH [cytosol] | several | - | SETD1A | -
(No5) | pmet_HMR_6975 [cytosol] + 0.045537 prot_O43463 [extracellular] → N6-methyl-L-lysine [cytosol] + SAH [cytosol] | several | - | SUV39H1 | -
(No6) | pmet_HMR_6975 [cytosol] + 0.045537 prot_Q8TEK3 [extracellular] → N6-methyl-L-lysine [cytosol] + SAH [cytosol] | several | - | DOT1L | -
(No7) | pmet_HMR_6975 [cytosol] + 0.045537 prot_O96028 [extracellular] → N6-methyl-L-lysine [cytosol] + SAH [cytosol] | several | - | NSD2 | -
(No8) | pmet_HMR_6975 [cytosol] + 0.045537 prot_Q4FZB7 [extracellular] → N6-methyl-L-lysine [cytosol] + SAH [cytosol] | several | - | KMT5B | -
(No9) | pmet_HMR_6975 [cytosol] + 0.045537 prot_Q9NR48 [extracellular] → N6-methyl-L-lysine [cytosol] + SAH [cytosol] | several | - | ASH1L | -
(No10) | pmet_HMR_6975 [cytosol] + 0.045537 prot_Q03164 [extracellular] → N6-methyl-L-lysine [cytosol] + SAH [cytosol] | several | - | KMT2A | -
(No11) | pmet_HMR_6975 [cytosol] + 0.045537 prot_Q86Y97 [extracellular] → N6-methyl-L-lysine [cytosol] + SAH [cytosol] | several | - | KMT5C | -
(No12) | pmet_HMR_6975 [cytosol] + 0.045537 prot_Q96T68 [extracellular] → N6-methyl-L-lysine [cytosol] + SAH [cytosol] | several | - | SETDB2 | -
(No13) | pmet_HMR_6975 [cytosol] + 0.045537 prot_Q9UPS6 [extracellular] → N6-methyl-L-lysine [cytosol] + SAH [cytosol] | several | - | SETD1B | -
(No14) | pmet_HMR_6975 [cytosol] + 0.045537 prot_Q15047 [extracellular] → N6-methyl-L-lysine [cytosol] + SAH [cytosol] | several | - | SETDB1 | -
(No15) | pmet_HMR_6975 [cytosol] + 0.045537 prot_Q8WTS6 [extracellular] → N6-methyl-L-lysine [cytosol] + SAH [cytosol] | several | - | ENSG00000145391 | -
(No16) | pmet_HMR_6975 [cytosol] + 0.045537 prot_Q9BZ95 [extracellular] → N6-methyl-L-lysine [cytosol] + SAH [cytosol] | several | - | NSD3 | -
(No17) | pmet_HMR_6975 [cytosol] + 0.045537 prot_Q9H5I1 [extracellular] → N6-methyl-L-lysine [cytosol] + SAH [cytosol] | several | - | SUV39H2 | -
(No18) | pmet_HMR_6975 [cytosol] + 0.045537 prot_Q96L73 [extracellular] → N6-methyl-L-lysine [cytosol] + SAH [cytosol] | several | - | NSD1 | -
(No19) | pmet_HMR_6975 [cytosol] + 2.2011e-08 prot_Q53H47 [extracellular] → N6-methyl-L-lysine [cytosol] + SAH [cytosol] | several | - | SETMAR | -
(No20) | pmet_HMR_6975 [cytosol] + 3.1566e-06 prot_Q9H9B1 [extracellular] → N6-methyl-L-lysine [cytosol] + SAH [cytosol] | several | - | EHMT1 | -
(No21) | pmet_HMR_6975 [cytosol] + 0.045537 prot_Q9BYW2 [extracellular] → N6-methyl-L-lysine [cytosol] + SAH [cytosol] | several | - | SETD2 | -
(No22) | pmet_HMR_6975 [cytosol] + 3.1566e-06 prot_Q9NQR1 [extracellular] → N6-methyl-L-lysine [cytosol] + SAH [cytosol] | several | - | KMT5A | -
(No23) | pmet_HMR_6975 [cytosol] + 0.045537 prot_Q9H7B4 [extracellular] → N6-methyl-L-lysine [cytosol] + SAH [cytosol] | several | - | SMYD3 | -
(No24) | pmet_HMR_6975 [cytosol] + 3.1566e-06 prot_Q96KQ7 [extracellular] → N6-methyl-L-lysine [cytosol] + SAH [cytosol] | several | - | EHMT2 | -
(arm) | L-lysine + AKG + 2 H+ + O2 → pmet_HMR_6983 | cytosol | - | PLOD1 or PLOD3 or PLOD2 or CERCAM | -
(No1) | pmet_HMR_6983 [cytosol] + 0.00010684 prot_Q02809 [extracellular] → CO2 [cytosol] + H2O [cytosol] + procollagen-5-hydroxy-L-lysine [cytosol] + succinate [cytosol] | several | - | PLOD1 | -
(arm) | procollagen-5-hydroxy-L-lysine + UDP-galactose → pmet_HMR_6984 | cytosol | - | PLOD3 or COLGALT1 or COLGALT2 | -
(No1) | 0.00010684 prot_O60568 [extracellular] + pmet_HMR_6984 [cytosol] → 5-(D-galactosyloxy)-L-lysine-procollagen [cytosol] + H+ [cytosol] + UDP [cytosol] | several | - | PLOD3 | -
(No1) | 5-(D-galactosyloxy)-L-lysine-procollagen [cytosol] + UDP-glucose [cytosol] + 0.00010684 prot_O60568 [extracellular] → 1,2-D-glucosyl-5-D-(galactosyloxy)-L-lysine-procollagen [cytosol] + H+ [cytosol] + UDP [cytosol] | several | - | PLOD3 | -
(No2) | pmet_HMR_6984 [cytosol] + 0.0025195 prot_Q8NBJ5 [extracellular] → 5-(D-galactosyloxy)-L-lysine-procollagen [cytosol] + H+ [cytosol] + UDP [cytosol] | several | - | COLGALT1 | -
(No3) | pmet_HMR_6984 [cytosol] + 0.0025195 prot_Q8IYK4 [extracellular] → 5-(D-galactosyloxy)-L-lysine-procollagen [cytosol] + H+ [cytosol] + UDP [cytosol] | several | - | COLGALT2 | -
(No2) | pmet_HMR_6983 [cytosol] + 0.00010684 prot_O60568 [extracellular] → CO2 [cytosol] + H2O [cytosol] + procollagen-5-hydroxy-L-lysine [cytosol] + succinate [cytosol] | several | - | PLOD3 | -
(No3) | pmet_HMR_6983 [cytosol] + 0.00010684 prot_O00469 [extracellular] → CO2 [cytosol] + H2O [cytosol] + procollagen-5-hydroxy-L-lysine [cytosol] + succinate [cytosol] | several | - | PLOD2 | -
(No4) | pmet_HMR_6983 [cytosol] + 0.00010684 prot_Q5T4B2 [extracellular] → CO2 [cytosol] + H2O [cytosol] + procollagen-5-hydroxy-L-lysine [cytosol] + succinate [cytosol] | several | - | CERCAM | -
(arm) | L-lysine + SAM → pmet_HMR_8025 | nucleus | - | (KMT2C and KMT2B) or (KMT2C and KMT2D) or KMT2E or SETD1A or SUV39H1 or DOT1L or EZH2 or EZH1 or NSD2 or KMT5B or ASH1L or KMT2A or KMT5C or SETDB2 or SETD1B or SETDB1 or ENSG00000145391 or NSD3 or SUV39H2 or NSD1 or SETMAR or EHMT1 or SETD2 or KMT5A or EHMT2 | -
(No1) | 0.045537 prot_Q8NEZ4 [extracellular] + 0.045537 prot_Q9UMN6 [extracellular] + pmet_HMR_8025 [nucleus] → histone-N6-methyl-L-lysine [nucleus] + SAH [nucleus] | several | - | KMT2C and KMT2B | -
(arm) | histone-N6-methyl-L-lysine + SAM → pmet_HMR_8026 | nucleus | - | (KMT2C and KMT2B) or (KMT2C and KMT2D) or KMT2E or SETD1A or SUV39H1 or DOT1L or EZH2 or EZH1 or NSD2 or KMT5B or ASH1L or KMT2A or KMT5C or SETDB2 or SETD1B or SETDB1 or ENSG00000145391 or NSD3 or SUV39H2 or NSD1 or SETMAR or EHMT1 or SETD2 or KMT5A or EHMT2 | -
(No1) | 0.045537 prot_Q8NEZ4 [extracellular] + 0.045537 prot_Q9UMN6 [extracellular] + pmet_HMR_8026 [nucleus] → N6,N6-dimethyl-L-lysine [nucleus] + SAH [nucleus] | several | - | KMT2C and KMT2B | -
(arm) | N6,N6-dimethyl-L-lysine + SAM → pmet_HMR_8027 | nucleus | - | (KMT2C and KMT2B) or (KMT2C and KMT2D) or KMT2E or SETD1A or SUV39H1 or DOT1L or EZH2 or EZH1 or NSD2 or KMT5B or ASH1L or KMT2A or KMT5C or SETDB2 or SETD1B or SETDB1 or ENSG00000145391 or NSD3 or SUV39H2 or NSD1 or SETMAR or EHMT1 or SETD2 or KMT5A or EHMT2 | -
(No1) | 0.045537 prot_Q8NEZ4 [extracellular] + 0.045537 prot_Q9UMN6 [extracellular] + pmet_HMR_8027 [nucleus] → N6,N6,N6-trimethyl-L-lysine [nucleus] + SAH [nucleus] | several | - | KMT2C and KMT2B | -
(No2) | 0.045537 prot_Q8NEZ4 [extracellular] + 0.045537 prot_O14686 [extracellular] + pmet_HMR_8027 [nucleus] → N6,N6,N6-trimethyl-L-lysine [nucleus] + SAH [nucleus] | several | - | KMT2C and KMT2D | -
(No3) | 0.045537 prot_Q8IZD2 [extracellular] + pmet_HMR_8027 [nucleus] → N6,N6,N6-trimethyl-L-lysine [nucleus] + SAH [nucleus] | several | - | KMT2E | -
(No4) | 0.045537 prot_O15047 [extracellular] + pmet_HMR_8027 [nucleus] → N6,N6,N6-trimethyl-L-lysine [nucleus] + SAH [nucleus] | several | - | SETD1A | -
(No5) | 0.045537 prot_O43463 [extracellular] + pmet_HMR_8027 [nucleus] → N6,N6,N6-trimethyl-L-lysine [nucleus] + SAH [nucleus] | several | - | SUV39H1 | -
(No6) | 0.045537 prot_Q8TEK3 [extracellular] + pmet_HMR_8027 [nucleus] → N6,N6,N6-trimethyl-L-lysine [nucleus] + SAH [nucleus] | several | - | DOT1L | -
(No7) | 0.045537 prot_Q15910 [extracellular] + pmet_HMR_8027 [nucleus] → N6,N6,N6-trimethyl-L-lysine [nucleus] + SAH [nucleus] | several | - | EZH2 | -
(No8) | 0.045537 prot_Q92800 [extracellular] + pmet_HMR_8027 [nucleus] → N6,N6,N6-trimethyl-L-lysine [nucleus] + SAH [nucleus] | several | - | EZH1 | -
(No9) | 0.045537 prot_O96028 [extracellular] + pmet_HMR_8027 [nucleus] → N6,N6,N6-trimethyl-L-lysine [nucleus] + SAH [nucleus] | several | - | NSD2 | -
(No10) | 0.045537 prot_Q4FZB7 [extracellular] + pmet_HMR_8027 [nucleus] → N6,N6,N6-trimethyl-L-lysine [nucleus] + SAH [nucleus] | several | - | KMT5B | -
(No11) | 0.045537 prot_Q9NR48 [extracellular] + pmet_HMR_8027 [nucleus] → N6,N6,N6-trimethyl-L-lysine [nucleus] + SAH [nucleus] | several | - | ASH1L | -
(No12) | 0.045537 prot_Q03164 [extracellular] + pmet_HMR_8027 [nucleus] → N6,N6,N6-trimethyl-L-lysine [nucleus] + SAH [nucleus] | several | - | KMT2A | -
(No13) | 0.045537 prot_Q86Y97 [extracellular] + pmet_HMR_8027 [nucleus] → N6,N6,N6-trimethyl-L-lysine [nucleus] + SAH [nucleus] | several | - | KMT5C | -
(No14) | 0.045537 prot_Q96T68 [extracellular] + pmet_HMR_8027 [nucleus] → N6,N6,N6-trimethyl-L-lysine [nucleus] + SAH [nucleus] | several | - | SETDB2 | -
(No15) | 0.045537 prot_Q9UPS6 [extracellular] + pmet_HMR_8027 [nucleus] → N6,N6,N6-trimethyl-L-lysine [nucleus] + SAH [nucleus] | several | - | SETD1B | -
(No16) | 0.045537 prot_Q15047 [extracellular] + pmet_HMR_8027 [nucleus] → N6,N6,N6-trimethyl-L-lysine [nucleus] + SAH [nucleus] | several | - | SETDB1 | -
(No17) | 0.045537 prot_Q8WTS6 [extracellular] + pmet_HMR_8027 [nucleus] → N6,N6,N6-trimethyl-L-lysine [nucleus] + SAH [nucleus] | several | - | ENSG00000145391 | -
(No18) | 0.045537 prot_Q9BZ95 [extracellular] + pmet_HMR_8027 [nucleus] → N6,N6,N6-trimethyl-L-lysine [nucleus] + SAH [nucleus] | several | - | NSD3 | -
(No19) | 0.045537 prot_Q9H5I1 [extracellular] + pmet_HMR_8027 [nucleus] → N6,N6,N6-trimethyl-L-lysine [nucleus] + SAH [nucleus] | several | - | SUV39H2 | -
(No20) | 0.045537 prot_Q96L73 [extracellular] + pmet_HMR_8027 [nucleus] → N6,N6,N6-trimethyl-L-lysine [nucleus] + SAH [nucleus] | several | - | NSD1 | -
(No21) | 2.2011e-08 prot_Q53H47 [extracellular] + pmet_HMR_8027 [nucleus] → N6,N6,N6-trimethyl-L-lysine [nucleus] + SAH [nucleus] | several | - | SETMAR | -
(No22) | 3.1566e-06 prot_Q9H9B1 [extracellular] + pmet_HMR_8027 [nucleus] → N6,N6,N6-trimethyl-L-lysine [nucleus] + SAH [nucleus] | several | - | EHMT1 | -
(No23) | 0.045537 prot_Q9BYW2 [extracellular] + pmet_HMR_8027 [nucleus] → N6,N6,N6-trimethyl-L-lysine [nucleus] + SAH [nucleus] | several | - | SETD2 | -
(No24) | 3.1566e-06 prot_Q9NQR1 [extracellular] + pmet_HMR_8027 [nucleus] → N6,N6,N6-trimethyl-L-lysine [nucleus] + SAH [nucleus] | several | - | KMT5A | -
(No25) | 3.1566e-06 prot_Q96KQ7 [extracellular] + pmet_HMR_8027 [nucleus] → N6,N6,N6-trimethyl-L-lysine [nucleus] + SAH [nucleus] | several | - | EHMT2 | -
(No2) | 0.045537 prot_Q8NEZ4 [extracellular] + 0.045537 prot_O14686 [extracellular] + pmet_HMR_8026 [nucleus] → N6,N6-dimethyl-L-lysine [nucleus] + SAH [nucleus] | several | - | KMT2C and KMT2D | -
(No3) | 0.045537 prot_Q8IZD2 [extracellular] + pmet_HMR_8026 [nucleus] → N6,N6-dimethyl-L-lysine [nucleus] + SAH [nucleus] | several | - | KMT2E | -
(No4) | 0.045537 prot_O15047 [extracellular] + pmet_HMR_8026 [nucleus] → N6,N6-dimethyl-L-lysine [nucleus] + SAH [nucleus] | several | - | SETD1A | -
(No5) | 0.045537 prot_O43463 [extracellular] + pmet_HMR_8026 [nucleus] → N6,N6-dimethyl-L-lysine [nucleus] + SAH [nucleus] | several | - | SUV39H1 | -
(No6) | 0.045537 prot_Q8TEK3 [extracellular] + pmet_HMR_8026 [nucleus] → N6,N6-dimethyl-L-lysine [nucleus] + SAH [nucleus] | several | - | DOT1L | -
(No7) | 0.045537 prot_Q15910 [extracellular] + pmet_HMR_8026 [nucleus] → N6,N6-dimethyl-L-lysine [nucleus] + SAH [nucleus] | several | - | EZH2 | -
(No8) | 0.045537 prot_Q92800 [extracellular] + pmet_HMR_8026 [nucleus] → N6,N6-dimethyl-L-lysine [nucleus] + SAH [nucleus] | several | - | EZH1 | -
(No9) | 0.045537 prot_O96028 [extracellular] + pmet_HMR_8026 [nucleus] → N6,N6-dimethyl-L-lysine [nucleus] + SAH [nucleus] | several | - | NSD2 | -
(No10) | 0.045537 prot_Q4FZB7 [extracellular] + pmet_HMR_8026 [nucleus] → N6,N6-dimethyl-L-lysine [nucleus] + SAH [nucleus] | several | - | KMT5B | -
(No11) | 0.045537 prot_Q9NR48 [extracellular] + pmet_HMR_8026 [nucleus] → N6,N6-dimethyl-L-lysine [nucleus] + SAH [nucleus] | several | - | ASH1L | -
(No12) | 0.045537 prot_Q03164 [extracellular] + pmet_HMR_8026 [nucleus] → N6,N6-dimethyl-L-lysine [nucleus] + SAH [nucleus] | several | - | KMT2A | -
(No13) | 0.045537 prot_Q86Y97 [extracellular] + pmet_HMR_8026 [nucleus] → N6,N6-dimethyl-L-lysine [nucleus] + SAH [nucleus] | several | - | KMT5C | -
(No14) | 0.045537 prot_Q96T68 [extracellular] + pmet_HMR_8026 [nucleus] → N6,N6-dimethyl-L-lysine [nucleus] + SAH [nucleus] | several | - | SETDB2 | -
(No15) | 0.045537 prot_Q9UPS6 [extracellular] + pmet_HMR_8026 [nucleus] → N6,N6-dimethyl-L-lysine [nucleus] + SAH [nucleus] | several | - | SETD1B | -
(No16) | 0.045537 prot_Q15047 [extracellular] + pmet_HMR_8026 [nucleus] → N6,N6-dimethyl-L-lysine [nucleus] + SAH [nucleus] | several | - | SETDB1 | -
(No17) | 0.045537 prot_Q8WTS6 [extracellular] + pmet_HMR_8026 [nucleus] → N6,N6-dimethyl-L-lysine [nucleus] + SAH [nucleus] | several | - | ENSG00000145391 | -
(No18) | 0.045537 prot_Q9BZ95 [extracellular] + pmet_HMR_8026 [nucleus] → N6,N6-dimethyl-L-lysine [nucleus] + SAH [nucleus] | several | - | NSD3 | -
(No19) | 0.045537 prot_Q9H5I1 [extracellular] + pmet_HMR_8026 [nucleus] → N6,N6-dimethyl-L-lysine [nucleus] + SAH [nucleus] | several | - | SUV39H2 | -
(No20) | 0.045537 prot_Q96L73 [extracellular] + pmet_HMR_8026 [nucleus] → N6,N6-dimethyl-L-lysine [nucleus] + SAH [nucleus] | several | - | NSD1 | -
(No21) | 2.2011e-08 prot_Q53H47 [extracellular] + pmet_HMR_8026 [nucleus] → N6,N6-dimethyl-L-lysine [nucleus] + SAH [nucleus] | several | - | SETMAR | -
(No22) | 3.1566e-06 prot_Q9H9B1 [extracellular] + pmet_HMR_8026 [nucleus] → N6,N6-dimethyl-L-lysine [nucleus] + SAH [nucleus] | several | - | EHMT1 | -
(No23) | 0.045537 prot_Q9BYW2 [extracellular] + pmet_HMR_8026 [nucleus] → N6,N6-dimethyl-L-lysine [nucleus] + SAH [nucleus] | several | - | SETD2 | -
(No24) | 3.1566e-06 prot_Q9NQR1 [extracellular] + pmet_HMR_8026 [nucleus] → N6,N6-dimethyl-L-lysine [nucleus] + SAH [nucleus] | several | - | KMT5A | -
(No25) | 3.1566e-06 prot_Q96KQ7 [extracellular] + pmet_HMR_8026 [nucleus] → N6,N6-dimethyl-L-lysine [nucleus] + SAH [nucleus] | several | - | EHMT2 | -
(No2) | 0.045537 prot_Q8NEZ4 [extracellular] + 0.045537 prot_O14686 [extracellular] + pmet_HMR_8025 [nucleus] → histone-N6-methyl-L-lysine [nucleus] + SAH [nucleus] | several | - | KMT2C and KMT2D | -
(No3) | 0.045537 prot_Q8IZD2 [extracellular] + pmet_HMR_8025 [nucleus] → histone-N6-methyl-L-lysine [nucleus] + SAH [nucleus] | several | - | KMT2E | -
(No4) | 0.045537 prot_O15047 [extracellular] + pmet_HMR_8025 [nucleus] → histone-N6-methyl-L-lysine [nucleus] + SAH [nucleus] | several | - | SETD1A | -
(No5) | 0.045537 prot_O43463 [extracellular] + pmet_HMR_8025 [nucleus] → histone-N6-methyl-L-lysine [nucleus] + SAH [nucleus] | several | - | SUV39H1 | -
(No6) | 0.045537 prot_Q8TEK3 [extracellular] + pmet_HMR_8025 [nucleus] → histone-N6-methyl-L-lysine [nucleus] + SAH [nucleus] | several | - | DOT1L | -
(No7) | pmet_HMR_8025 [nucleus] + 0.045537 prot_Q15910 [extracellular] → histone-N6-methyl-L-lysine [nucleus] + SAH [nucleus] | several | - | EZH2 | -
(No8) | pmet_HMR_8025 [nucleus] + 0.045537 prot_Q92800 [extracellular] → histone-N6-methyl-L-lysine [nucleus] + SAH [nucleus] | several | - | EZH1 | -
(No9) | 0.045537 prot_O96028 [extracellular] + pmet_HMR_8025 [nucleus] → histone-N6-methyl-L-lysine [nucleus] + SAH [nucleus] | several | - | NSD2 | -
(No10) | 0.045537 prot_Q4FZB7 [extracellular] + pmet_HMR_8025 [nucleus] → histone-N6-methyl-L-lysine [nucleus] + SAH [nucleus] | several | - | KMT5B | -
(No11) | 0.045537 prot_Q9NR48 [extracellular] + pmet_HMR_8025 [nucleus] → histone-N6-methyl-L-lysine [nucleus] + SAH [nucleus] | several | - | ASH1L | -
(No12) | 0.045537 prot_Q03164 [extracellular] + pmet_HMR_8025 [nucleus] → histone-N6-methyl-L-lysine [nucleus] + SAH [nucleus] | several | - | KMT2A | -
(No13) | 0.045537 prot_Q86Y97 [extracellular] + pmet_HMR_8025 [nucleus] → histone-N6-methyl-L-lysine [nucleus] + SAH [nucleus] | several | - | KMT5C | -
(No14) | 0.045537 prot_Q96T68 [extracellular] + pmet_HMR_8025 [nucleus] → histone-N6-methyl-L-lysine [nucleus] + SAH [nucleus] | several | - | SETDB2 | -
(No15) | 0.045537 prot_Q9UPS6 [extracellular] + pmet_HMR_8025 [nucleus] → histone-N6-methyl-L-lysine [nucleus] + SAH [nucleus] | several | - | SETD1B | -
(No16) | 0.045537 prot_Q15047 [extracellular] + pmet_HMR_8025 [nucleus] → histone-N6-methyl-L-lysine [nucleus] + SAH [nucleus] | several | - | SETDB1 | -
(No17) | 0.045537 prot_Q8WTS6 [extracellular] + pmet_HMR_8025 [nucleus] → histone-N6-methyl-L-lysine [nucleus] + SAH [nucleus] | several | - | ENSG00000145391 | -
(No18) | 0.045537 prot_Q9BZ95 [extracellular] + pmet_HMR_8025 [nucleus] → histone-N6-methyl-L-lysine [nucleus] + SAH [nucleus] | several | - | NSD3 | -
(No19) | 0.045537 prot_Q9H5I1 [extracellular] + pmet_HMR_8025 [nucleus] → histone-N6-methyl-L-lysine [nucleus] + SAH [nucleus] | several | - | SUV39H2 | -
(No20) | 0.045537 prot_Q96L73 [extracellular] + pmet_HMR_8025 [nucleus] → histone-N6-methyl-L-lysine [nucleus] + SAH [nucleus] | several | - | NSD1 | -
(No21) | 2.2011e-08 prot_Q53H47 [extracellular] + pmet_HMR_8025 [nucleus] → histone-N6-methyl-L-lysine [nucleus] + SAH [nucleus] | several | - | SETMAR | -
(No22) | 3.1566e-06 prot_Q9H9B1 [extracellular] + pmet_HMR_8025 [nucleus] → histone-N6-methyl-L-lysine [nucleus] + SAH [nucleus] | several | - | EHMT1 | -
(No23) | 0.045537 prot_Q9BYW2 [extracellular] + pmet_HMR_8025 [nucleus] → histone-N6-methyl-L-lysine [nucleus] + SAH [nucleus] | several | - | SETD2 | -
(No24) | 3.1566e-06 prot_Q9NQR1 [extracellular] + pmet_HMR_8025 [nucleus] → histone-N6-methyl-L-lysine [nucleus] + SAH [nucleus] | several | - | KMT5A | -
(No25) | 3.1566e-06 prot_Q96KQ7 [extracellular] + pmet_HMR_8025 [nucleus] → histone-N6-methyl-L-lysine [nucleus] + SAH [nucleus] | several | - | EHMT2 | -
(No1) | N6,N6,N6-trimethyl-L-lysine [endoplasmic reticulum] + H2O [endoplasmic reticulum] + 6.6454e-07 prot_P61009 [extracellular] + 6.6454e-07 prot_P67812 [extracellular] + 6.6454e-07 prot_Q15005 [extracellular] + 6.6454e-07 prot_Q9BY50 [extracellular] + 6.6454e-07 prot_Q9Y6A9 [extracellular] → H+ [endoplasmic reticulum] + N6,N6,N6-trimethyl-L-lysine [endoplasmic reticulum] + peptide sans lysine [endoplasmic reticulum] | several | - | SPCS1 and SPCS2 and SPCS3 and SEC11A and SEC11C | -
(No1) | 2-oxoadipate [mitochondria] + CoA [mitochondria] + NAD+ [mitochondria] + 4.8393e-07 prot_P09622 [extracellular] + 4.8393e-07 prot_P36957 [extracellular] + 4.8393e-07 prot_Q02218 [extracellular] → CO2 [mitochondria] + glutaryl-CoA [mitochondria] + NADH [mitochondria] | several | - | DLD and DLST and OGDH | -
(No1) | AKG [mitochondria] + H+ [mitochondria] + lysine [mitochondria] + NADPH [mitochondria] + 0.0073877 prot_Q9UDR5 [extracellular] → H2O [mitochondria] + NADP+ [mitochondria] + saccharopine [mitochondria] | several | - | AASS | -
(arm) | H2O + NAD+ + saccharopine → pmet_HMR_4667 | mitochondria | - | AASS or SCCPDH | -
(No1) | 0.0073877 prot_Q9UDR5 [extracellular] + pmet_HMR_4667 [mitochondria] → 2-aminoadipate 6-semialdehyde [mitochondria] + glutamate [mitochondria] + H+ [mitochondria] + NADH [mitochondria] | several | - | AASS | -
(No1) | 2-aminoadipate 6-semialdehyde [mitochondria] + H2O [mitochondria] + NAD+ [mitochondria] + 7.9365e-05 prot_P49419 [extracellular] → 2 H+ [mitochondria] + L-2-aminoadipate [mitochondria] + NADH [mitochondria] | several | - | ALDH7A1 | -
(reversible) (No1) | AKG [mitochondria] + L-2-aminoadipate [mitochondria] + 6.3131e-07 prot_Q8N5Z0 [extracellular] → 2-oxoadipate [mitochondria] + glutamate [mitochondria] | several | - | AADAT | -
(No1) | 2-oxoadipate [mitochondria] + glutamate [mitochondria] + 5.7392e-05 prot_Q8N5Z0 [extracellular] → AKG [mitochondria] + L-2-aminoadipate [mitochondria] | several | - | AADAT | -
(arm) | 2-oxoadipate + H+ + lipoamide → pmet_HMR_4599 | mitochondria | - | OGDH or DHTKD1 | -
(No1) | 0.00020281 prot_Q02218 [extracellular] + pmet_HMR_4599 [mitochondria] → CO2 [mitochondria] + S-glutaryldihydrolipoamide [mitochondria] | several | - | OGDH | -
(No1) | CoA [mitochondria] + S-glutaryldihydrolipoamide [mitochondria] + 9.4162e-06 prot_P36957 [extracellular] → dihydrolipoamide [mitochondria] + glutaryl-CoA [mitochondria] | several | - | DLST | -
(No2) | pmet_HMR_4599 [mitochondria] + 0.00020281 prot_Q96HY7 [extracellular] → CO2 [mitochondria] + S-glutaryldihydrolipoamide [mitochondria] | several | - | DHTKD1 | -
(No2) | pmet_HMR_4667 [mitochondria] + 1.5288e-07 prot_Q8NBX0 [extracellular] → 2-aminoadipate 6-semialdehyde [mitochondria] + glutamate [mitochondria] + H+ [mitochondria] + NADH [mitochondria] | several | - | SCCPDH | -
(No1) | H2O [mitochondria] + NADP+ [mitochondria] + saccharopine [mitochondria] + 0.0073877 prot_Q9UDR5 [extracellular] → 2-aminoadipate 6-semialdehyde [mitochondria] + glutamate [mitochondria] + H+ [mitochondria] + NADPH [mitochondria] | several | - | AASS | -
(No1) | 2-oxoadipate [cytosol] + glutamate [cytosol] + 5.7392e-05 prot_Q8N5Z0 [extracellular] → AKG [cytosol] + L-2-aminoadipate [cytosol] | several | - | AADAT | -
(reversible) (No1) | AKG [cytosol] + L-2-aminoadipate [cytosol] + 6.3131e-07 prot_Q8N5Z0 [extracellular] → 2-oxoadipate [cytosol] + glutamate [cytosol] | several | - | AADAT | -
(No1) | 2-aminoadipate 6-semialdehyde [cytosol] + H2O [cytosol] + NAD+ [cytosol] + 7.9365e-05 prot_P49419 [extracellular] → 2 H+ [cytosol] + L-2-aminoadipate [cytosol] + NADH [cytosol] | several | - | ALDH7A1 | -
(No1) | 1-piperideine-6-carboxylate [cytosol] + H+ [cytosol] + H2O [cytosol] + 2.0129e-05 prot_Q6UVY6 [extracellular] → 2-aminoadipate 6-semialdehyde [cytosol] | several | - | MOXD1 | -
(reversible) (No1) | 2-aminoadipate 6-semialdehyde [cytosol] + 2.0129e-05 prot_Q6UVY6 [extracellular] → 1-piperideine-6-carboxylate [cytosol] + H+ [cytosol] + H2O [cytosol] | several | - | MOXD1 | -

Subsystem: Lysine metabolism